Peptidoglycan biosynthesis in Fusobacterium varium ATCC 27725
Subsystem of 469618.10 (emmamglass/Bacterial_Pathogens_GENRE_Database), a genome-scale metabolic model of Fusobacterium varium ATCC 27725. It holds 7 reactions and 14 genes.
The model file names no subsystems; reactions are grouped by the subsystem or pathway that their identifiers have in BiGG, VMH, KEGG or MetaCyc, so a group may be only a fragment of its pathway.
Identifiers like tex:Teth514_1056 are KEGG genes, often of other species, which seem to stand in for this genome's matching genes.

- Bactoprenyl diphosphate -> Undecaprenyl-diphospho-N-acetylmuramoyl--N-acetylglucosamine-L-ala-D-glu-meso-2-6-diaminopimeloyl-D-ala-D-ala in the cytosol. [Poly-N-Acetyl-D-Glucosaminyl-(1->4)-(N-Acetyl-D-Muramoylpentapeptide)]-Diphosphoundecaprenol:[N-Acetyl-D-Glucosaminyl-(1->4)-N-Acetyl-D-Muramoylpentapeptide]-Diphosphoundecaprenol Polysaccharidetransferase (EC 2.4.1.129), encoded by tex:Teth514_1056 or bex:A11Q_585 or ala:BFG52_05505 or cpy:Cphy_1337 or cad:Curi_c09610.
- Undecaprenyl-diphospho-N-acetylmuramoyl-L-alanyl-D-glutamyl-meso-2-6-diaminopimeloyl-D-alanyl-D-alanine + UDP-N-acetylglucosamine <-> Undecaprenyl-diphospho-N-acetylmuramoyl--N-acetylglucosamine-L-ala-D-glu-meso-2-6-diaminopimeloyl-D-ala-D-ala + UDP in the cytosol. Udp-N-Acetyl-D-Glucosamine:Undecaprenyl-Diphospho-N-Acetylmuramoyl-L-Alanyl-Gamma-D-Glutamyl-Meso-2,6-Diaminopimeloyl-D-Alanyl-D-Alanine 4-Beta-N-Acetylglucosaminlytransferase (EC 2.4.1.227), encoded by fva:FV113G1_35020 or lxy:O159_16300.
- UDP-N-acetylmuramoyl-L-alanyl-D-glutamyl-L-lysine + ATP + Ala-Ala <-> UDP-N-acetylmuramoyl-L-alanyl-D-glutamyl-L-lysyl-D-alanyl-D-alanine + ADP + Phosphate + H+ in the cytosol. Udp-N-Acetylmuramoyl-L-Alanyl-D-Glutamyl-L-Lysine:Alanyl-D-Alanine Ligase (Adp-Forming) (EC 6.3.2.10), encoded by hmo:HM1_1592 or halk:CUU95_12670 or slac:SKTS_14590 or fva:FV113G1_35050.
- Bactoprenyl diphosphate + H2O -> Undecaprenylphosphate + Phosphate + 2 H+ in the cytosol. Undecaprenyl-diphosphate phosphohydrolase (EC 3.6.1.27), encoded by fva:FV113G1_05150 or cbut:ATN24_12305.
- UDPMurAc(oyl-L-Ala-D-gamma-Glu-L-Lys-D-Ala-D-Ala) + Undecaprenylphosphate <-> MurAc(oyl-L-Ala-D-gamma-Glu-L-Lys-D-Ala-D-Ala)-diphospho- undecaprenol + UMP in the cytosol. Udpmurac(Oyl-L-Ala-D-Gamma-Glu-L-Lys-D-Ala-D-Ala):Undecaprenyl-Phosphate Phospho-N-Acetylmuramoyl-Pentapeptide-Transferase (EC 2.7.8.13), encoded by fva:FV113G1_35040.
- Undecaprenylphosphate + UDP-N-acetylmuramoyl-L-alanyl-D-glutamyl-6-carboxy-L-lysyl-D-alanyl- D-alanine <-> UMP + Undecaprenyl-diphospho-N-acetylmuramoyl-L-alanyl-D-glutamyl-meso-2-6-diaminopimeloyl-D-alanyl-D-alanine in the cytosol. Udp-N-Acetylmuramoyl-L-Alanyl-Gamma-D-Glutamyl-Meso-2,6-Diaminopimeloyl-D-Alanyl-D-Alanine:Undecaprenyl-Phosphate Phospho-N-Acetylmuramoyl-Pentapeptide-Transferase (EC 2.7.8.13), encoded by fva:FV113G1_35040.
- MurAc(oyl-L-Ala-D-gamma-Glu-L-Lys-D-Ala-D-Ala)-diphospho- undecaprenol + UDP-N-acetylglucosamine <-> Undecaprenyl-diphospho-N-acetylmuramoyl-(N-acetylglucosamine)-L-alanyl-gamma-D-glutamyl-L-lysyl-D-alanyl-D-alanine + UDP in the cytosol. Udp-N-Acetyl-D-Glucosamine:N-Acetyl-Alpha-D-Muramyl(Oyl-L-Ala-Gamma-D-Glu-L-Lys-D-Ala-D-Ala)-Diphosphoundecaprenol 4-Beta-N-Acetylglucosaminlytransferase (EC 2.4.1.227), encoded by fva:FV113G1_35020 or lxy:O159_16300.

Genes: tex:Teth514_1056, bex:A11Q_585, ala:BFG52_05505, cpy:Cphy_1337, cad:Curi_c09610, fva:FV113G1_35020, lxy:O159_16300, hmo:HM1_1592, halk:CUU95_12670, slac:SKTS_14590, fva:FV113G1_35050, fva:FV113G1_05150, cbut:ATN24_12305, fva:FV113G1_35040